Lactobacillus acetotolerans strain UBA1029 (Tjmoutinho/Lactobacillus): genome-scale metabolic model of Lactobacillus acetotolerans
File 1600.10.xml in the GitHub repository Tjmoutinho/Lactobacillus.

The model has 792 reactions, 885 metabolites and 331 genes. Metabolites by compartment: cytosol 789, extracellular 96.
The model file names no subsystems; reactions are grouped by the subsystem or pathway that their identifiers have in BiGG, VMH, KEGG or MetaCyc, so a group may be only a fragment of its pathway.

Subsystems (reactions, genes):
- Reactions with no subsystem: 240, 164
- Transport: 97, 42
- Exchange and demand reactions: 97, 0
- Pyrimidine metabolism: 29, 25
- Purine metabolism: 27, 21
- Fatty acid biosynthesis: 18, 4
- Glycolysis / Gluconeogenesis: 15, 20
- Porphyrin and chlorophyll metabolism: 15, 1
- Pentose phosphate pathway: 13, 13
- Amino sugar and nucleotide sugar metabolism: 12, 10
- Pantothenate and CoA biosynthesis: 9, 4
- Terpenoid backbone biosynthesis: 9, 7
- Starch and sucrose metabolism: 8, 10
- Glycerophospholipid metabolism: 8, 7
- Thiamine metabolism: 8, 8
- Peptidoglycan biosynthesis: 7, 5
- Alanine, aspartate and glutamate metabolism: 7, 6
- Galactose metabolism: 7, 8
- Pentose and glucuronate interconversions: 7, 7
- One carbon pool by folate: 7, 4
- Ubiquinone and other terpenoid-quinone biosynthesis: 7, 1
- Nicotinate and nicotinamide metabolism: 7, 6
- Fatty acid elongation: 6, 1
- Anthocyanin biosynthesis: 6, 1
- Fructose and mannose metabolism: 5, 4
- Glycine, serine and threonine metabolism: 5, 2
- Primary bile acid biosynthesis: 4, 1
- Cysteine and methionine metabolism: 4, 5
- Pyruvate metabolism: 4, 6
- Atrazine degradation: 4, 2
- Retinol metabolism: 4, 2
- Arginine and proline metabolism: 3, 1
- Chloroalkane and chloroalkene degradation: 3, 2
- Lysine biosynthesis: 3, 0
- Drug metabolism - cytochrome P450: 3, 1
- Propanoate metabolism: 3, 5
- Glutathione metabolism: 3, 2
- Valine, leucine and isoleucine degradation: 3, 1
- D-Glutamine and D-glutamate metabolism: 3, 2
- Methane metabolism: 2, 4
- Vitamin B6 metabolism: 2, 1
- Taurine and hypotaurine metabolism: 2, 2
- Fatty Acid Degradation: 2, 2
- Steroid biosynthesis: 2, 1
- Riboflavin metabolism: 2, 1
- Carbon fixation in photosynthetic organisms: 2, 2
- Glyoxylate and dicarboxylate metabolism: 2, 1
- Ether lipid metabolism: 2, 1
- Lysine degradation: 2, 1
- Naphthalene degradation: 2, 1
- D-Alanine metabolism: 2, 3
- Carotenoid biosynthesis: 2, 1
- Glycerolipid metabolism: 2, 2
- Tyrosine metabolism: 2, 2
- Folate biosynthesis: 2, 1
- glycine betaine biosynthesis IV (from glycine): 2, 0
- (aminomethyl)phosphonate degradation: 1, 1
- beta-Alanine metabolism: 1, 1
- Phosphonate and phosphinate metabolism: 1, 1
- pyruvate fermentation to opines: 1, 1
- Phenylalanine metabolism: 1, 1
- poly(ribitol phosphate) wall teichoic acid biosynthesis I (B. subtilis): 1, 1
- Sphingolipid metabolism: 1, 1
- fructan biosynthesis: 1, 1
- glycerol degradation I: 1, 1
- citrate lyase activation: 1, 1
- Clavulanic acid biosynthesis: 1, 1
- Histidine metabolism: 1, 1
- Synthesis and degradation of ketone bodies: 1, 1
- Flavone and flavonol biosynthesis: 1, 1
- Butanoate metabolism: 1, 1
- Streptomycin biosynthesis: 1, 2
- rubber biosynthesis: 1, 1
- Nitrogen metabolism: 1, 1
- sophoraflavanone G biosynthesis: 1, 1
- heterolactic fermentation: 1, 1
- ATP biosynthesis: 1, 5
- Lipopolysaccharide biosynthesis: 1, 1
- dibenzothiophene desulfurization: 1, 1
- Cyanoamino acid metabolism: 1, 2
- Metabolism of xenobiotics by cytochrome P450: 1, 1
- Ascorbate and aldarate metabolism: 1, 1
- Glycosphingolipid biosynthesis - ganglio series: 1, 1
- vicianin bioactivation: 1, 1
- Drug metabolism - other enzymes: 1, 1
- C5-Branched dibasic acid metabolism: 1, 1
- sedoheptulose bisphosphate bypass: 1, 3
- pentose phosphate pathway (oxidative branch) I: 1, 1
- superpathway of pentose and pentitol degradation: 1, 1
- L-isoleucine degradation I: 1, 0
- Benzoate degradation: 1, 0
- L-leucine degradation I: 1, 0
- superpathway of chorismate metabolism: 1, 0
- enterobacterial common antigen biosynthesis: 1, 0

Biomass reaction GramPositiveBiomass auto biomass: 41.2914 ATP + 0.00793966 NAD + 0.00793966 NADP + 0.00793966 CoA + 0.00793966 FAD + 0.00793966 Pyridoxal phosphate + 0.00793966 S-Adenosyl-L-methionine + 0.261005 L-Glutamate + 0.00793966 Heme + 0.00793966 Mn2+ + 0.409331 Glycine + 0.00793966 Zn2+ + 0.267561 L-Alanine + 0.0424026 GTP + 0.323695 L-Lysine + 0.148326 L-Aspartate + 0.00793966 GSH + 0.00793966 Sulfate + 0.193398 L-Arginine + 0.0261242 CTP + 0.261005 L-Glutamine + 0.216753 L-Serine + 0.00793966 TPP + 0.00793966 Cu2+ + 0.113498 L-Methionine + 0.0282247 UTP + 0.00793966 Ca2+ + 0.0544956 L-Tryptophan + 0.176189 L-Phenylalanine + 41.257 H+ + 0.11104 L-Tyrosine + 0.056954 L-Cysteine + 0.00793966 Tetrahydrofolate + 0.00793966 Cl- + 0.34746 L-Leucine + 0.0174381 dATP + 0.00793966 Putrescine + 0.0819482 L-Histidine + 0.161028 L-Proline + 0.148326 L-Asparagine + 0.00793966 Co2+ + 0.307716 L-Valine + 0.186842 L-Threonine + 0.00793966 Calomide + 0.00793966 10-Formyltetrahydrofolate + 0.00793966 K+ + 0.00793966 Riboflavin + 0.00943938 dGTP + 0.00793966 Mg + 0.00793966 Spermidine + 0.270429 L-Isoleucine + 0.00793966 5-Methyltetrahydrofolate + 0.00943938 dCTP + 0.0174381 TTP + 0.00793966 Siroheme + 0.00180606 Bactoprenyl diphosphate + 0.00793966 Fe2+ + 0.00793966 fe3 + 0.00180606 tcam + 0.00793966 ACP + 0.00793966 2-Demethylmenaquinone 8 + 0.00793966 Menaquinone 8 + 0.00858713 phosphatidylethanolamine dioctadecanoyl + 0.00858713 Phosphatidylglycerol dioctadecanoyl + 0.00793966 Ubiquinone-8 + 0.00180606 Peptidoglycan polymer (n subunits) + 0.00180606 glycerol teichoic acid (n=45), linked, unsubstituted + 0.00180606 glycerol teichoic acid (n=45), linked, D-ala substituted + 0.00180606 glycerol teichoic acid (n=45), linked, glucose substituted + 0.00858713 Diisoheptadecanoylphosphatidylethanolamine + 0.00858713 Dianteisoheptadecanoylphosphatidylethanolamine + 0.00858713 Diisoheptadecanoylphosphatidylglycerol + 0.00858713 Dianteisoheptadecanoylphosphatidylglycerol + 0.00180606 Stearoyllipoteichoic acid (n=24), linked, unsubstituted + 0.00180606 Isoheptadecanoyllipoteichoic acid (n=24), linked, unsubstituted + 0.00180606 Anteisoheptadecanoyllipoteichoic acid (n=24), linked, unsubstituted + 0.00180606 Stearoyllipoteichoic acid (n=24), linked, glucose substituted + 0.00180606 Isoheptadecanoyllipoteichoic acid (n=24), linked, glucose substituted + 0.00180606 Anteisoheptadecanoyllipoteichoic acid (n=24), linked, glucose substituted + 0.00180606 Stearoyllipoteichoic acid (n=24), linked, N-acetyl-D-glucosamine + 0.00180606 Isoheptadecanoyllipoteichoic acid (n=24), linked, N-acetyl-D-glucosamine + 0.00180606 Anteisoheptadecanoyllipoteichoic acid (n=24), linked, N-acetyl-D-glucosamine + 0.00180606 Stearoyllipoteichoic acid (n=24), linked, D-alanine substituted + 0.00180606 Isoheptadecanoyllipoteichoic acid (n=24), linked, D-alanine substituted + 0.00180606 Anteisoheptadecanoyllipoteichoic acid (n=24), linked, D-alanine substituted + 0.00858713 Stearoylcardiolipin (B. subtilis) + 0.00858713 Isoheptadecanoylcardiolipin (B. subtilis) + 0.00858713 Anteisoheptadecanoylcardiolipin (B. subtilis) + Protein biosynthesis + DNA replication + RNA transcription => 45.354 H2O + 41.257 ADP + 41.2491 Phosphate + 0.184901 PPi + 0.00793966 Dimethylbenzimidazole + 0.00793966 Cobinamide + Biomass + 0.00793966 apo-ACP + 0.00722423 Peptidoglycan polymer (n-1 subunits)